Lahtvee2016 - Automatically generated model for S. cerevisiae - temp38_3 (BioModels MODEL1511100030): Riboflavin metabolism
Organism: Saccharomyces cerevisiae
3 reactions.

- ATP + riboflavin => ADP + FMN in the cytosol. Riboflavin kinase (EC 2.7.1.26), no gene assigned.
- FMN + H2O => riboflavin + phosphate in the cytosol. Acid phosphatase PHO11 (EC 3.1.3.2), no gene assigned.
- ATP + FMN => diphosphate + FAD in the cytosol. FAD synthetase (EC 2.7.7.2), no gene assigned.